Glycerophospholipid metabolism in Escherichia coli P0298942 14 (part 2 of 2)
Subsystem of AGORA2 Escherichia coli P0298942 14, a genome-scale metabolic model of Escherichia coli P0298942 14, version 2.01. It holds 190 reactions and 28 genes.

98. anteisoheptadecanoyl-CDPdiacylglycerolsn-glycerol-3-phosphate 3-phosphatidyltransferase (PGSAAI17), EC 2.7.8.5
   CDP-1,2-dianteisoheptadecanoylglycerol (14-methyl-hexadecanoyl, anteiso-C17) + Glycerol 3-phosphate => CMP + H+ + Phosphatidylglycerophosphate (14-methyl-hexadecanoyl, anteiso-C17)  (cytosol)
   Genes: ECP029894214_RS12615 or ECP029894214_RS15090
   MetaNetX MNXR28717

99. anteisoheptadecanoyl-Phosphatidylglycerophosphate phosphohydrolase (PGPPAI17), EC 3.1.3.27
   H2O + Phosphatidylglycerophosphate (14-methyl-hexadecanoyl, anteiso-C17) => Phosphatidylglycerol (14-methyl-hexadecanoyl, anteiso-C17) + phosphate  (cytosol)
   Genes: ECP029894214_RS20060 or ECP029894214_RS15560
   MetaNetX MNXR28723

100. anteisoheptadecanoyl-CDPdiacylglycerol-serine O-phosphatidyltransferase (PSSAAI17), EC 2.7.8.8
   CDP-1,2-dianteisoheptadecanoylglycerol (14-methyl-hexadecanoyl, anteiso-C17) + L-serine => CMP + H+ + Phosphatidylserine (14-methyl-hexadecanoyl, anteiso-C17)  (cytosol)
   Genes: ECP029894214_RS09310
   MetaNetX MNXR28684

101. anteisoheptadecanoyl-phosphatidylserine decarboxylase (PSDAI17), EC 4.1.1.65
   H+ + Phosphatidylserine (14-methyl-hexadecanoyl, anteiso-C17) => CO2 + Phosphatidylethanolamine (14-methyl-hexadecanoyl, anteiso-C17)  (cytosol)
   Genes: ECP029894214_RS01385
   MetaNetX MNXR28690

102. isotetradecanoyl-glycerol-3-phosphate O-acyltransferase (G3PATI14), EC 2.3.1.15
   Glycerol 3-phosphate + H+ + fa1coa,Iso-C14:0 CoA Isotetradecanoyl-CoA => 1-isotetradecanoyl-sn-glycerol 3-phosphate (12-methyl-tridecanoyl, iso-C14) + CoA  (cytosol)
   Genes: ECP029894214_RS02085 or (ECP029894214_RS06560 and ECP029894214_RS16530)
   MetaNetX MNXR28664

103. isotetradecanoyl-1-acylglycerol-3-phosphate O-acyltransferase (ACOAAGPATI14), EC 2.3.1.51
   1-isotetradecanoyl-sn-glycerol 3-phosphate (12-methyl-tridecanoyl, iso-C14) + fa1coa,Iso-C14:0 CoA Isotetradecanoyl-CoA => CoA + H+ + 1,2-diisotetradecanoyl-sn-glycerol 3-phosphate (12-methyl-tridecanoyl, iso-C14)  (cytosol)
   Genes: ECP029894214_RS06750
   MetaNetX MNXR28673

104. isotetradecanoyl-phosphatidate cytidylyltransferase (DASYNI14), EC 2.7.7.41
   CTP + H+ + 1,2-diisotetradecanoyl-sn-glycerol 3-phosphate (12-methyl-tridecanoyl, iso-C14) => CDP-1,2-diisotetradecanoylglycerol (12-methyl-tridecanoyl, iso-C14) + Diphosphate  (cytosol)
   Genes: ECP029894214_RS21280 or ECP029894214_RS15085
   MetaNetX MNXR80503

105. isotetradecanoyl-CDPdiacylglycerolsn-glycerol-3-phosphate 3-phosphatidyltransferase (PGSAI14), EC 2.7.8.5
   CDP-1,2-diisotetradecanoylglycerol (12-methyl-tridecanoyl, iso-C14) + Glycerol 3-phosphate => CMP + H+ + Phosphatidylglycerophosphate (12-methyltridecanoyl, iso-C14)  (cytosol)
   Genes: ECP029894214_RS15090 or ECP029894214_RS12615
   MetaNetX MNXR28718

106. isotetradecanoyl-Phosphatidylglycerophosphate phosphohydrolase (PGPPI14), EC 3.1.3.27
   H2O + Phosphatidylglycerophosphate (12-methyltridecanoyl, iso-C14) => Phosphatidylglycerol (12-methyltridecanoyl, iso-C14) + phosphate  (cytosol)
   Genes: ECP029894214_RS20060 or ECP029894214_RS15560
   MetaNetX MNXR28724

107. isotetradecanoyl-CDPdiacylglycerol-serine O-phosphatidyltransferase (PSSAI14), EC 2.7.8.8
   CDP-1,2-diisotetradecanoylglycerol (12-methyl-tridecanoyl, iso-C14) + L-serine => CMP + H+ + Phosphatidylserine (12-methyl-tridecanoyl, iso-C14)  (cytosol)
   Genes: ECP029894214_RS09310
   MetaNetX MNXR28685

108. isotetradecanoyl-phosphatidylserine decarboxylase (PSDI14), EC 4.1.1.65
   H+ + Phosphatidylserine (12-methyl-tridecanoyl, iso-C14) => CO2 + Phosphatidylethanolamine (12-methyl-tridecanoyl, iso-C14)  (cytosol)
   Genes: ECP029894214_RS01385
   MetaNetX MNXR28691

109. isopentadecanoyl-glycerol-3-phosphate O-acyltransferase (G3PATI15), EC 2.3.1.15
   Glycerol 3-phosphate + H+ + fa3coa,Iso-C15:0 CoA Isopentadecanoyl-CoA => 1-isopentadecanoyl-sn-glycerol 3-phosphate (13-methyl-tetradecanoyl, iso-C15) + CoA  (cytosol)
   Genes: ECP029894214_RS02085 or (ECP029894214_RS06560 and ECP029894214_RS16530)
   MetaNetX MNXR28665

110. isopentadecanoyl-1-acylglycerol-3-phosphate O-acyltransferase (ACOAAGPATI15), EC 2.3.1.51
   1-isopentadecanoyl-sn-glycerol 3-phosphate (13-methyl-tetradecanoyl, iso-C15) + fa3coa,Iso-C15:0 CoA Isopentadecanoyl-CoA => CoA + H+ + 1,2-diisopentadecanoyl-sn-glycerol 3-phosphate (13-methyl-tetradecanoyl, iso-C15)  (cytosol)
   Genes: ECP029894214_RS06750
   MetaNetX MNXR28674

111. isopentadecanoyl-phosphatidate cytidylyltransferase (DASYNI15), EC 2.7.7.41
   CTP + H+ + 1,2-diisopentadecanoyl-sn-glycerol 3-phosphate (13-methyl-tetradecanoyl, iso-C15) => CDP-1,2-diisopentadecanoylglycerol (13-methyl-tetradecanoyl, iso-C15) + Diphosphate  (cytosol)
   Genes: ECP029894214_RS15085 or ECP029894214_RS21280
   MetaNetX MNXR80504

112. isopentadecanoyl-CDPdiacylglycerolsn-glycerol-3-phosphate 3-phosphatidyltransferase (PGSAI15), EC 2.7.8.5
   CDP-1,2-diisopentadecanoylglycerol (13-methyl-tetradecanoyl, iso-C15) + Glycerol 3-phosphate => CMP + H+ + Phosphatidylglycerophosphate (13-methyltetradecanoyl, iso-C15)  (cytosol)
   Genes: ECP029894214_RS12615 or ECP029894214_RS15090
   MetaNetX MNXR28719

113. isopentadecanoyl-Phosphatidylglycerophosphate phosphohydrolase (PGPPI15), EC 3.1.3.27
   H2O + Phosphatidylglycerophosphate (13-methyltetradecanoyl, iso-C15) => Phosphatidylglycerol (13-methyltetradecanoyl, iso-C15) + phosphate  (cytosol)
   Genes: ECP029894214_RS20060 or ECP029894214_RS15560
   MetaNetX MNXR28725

114. isopentadecanoyl-CDPdiacylglycerol-serine O-phosphatidyltransferase (PSSAI15), EC 2.7.8.8
   CDP-1,2-diisopentadecanoylglycerol (13-methyl-tetradecanoyl, iso-C15) + L-serine => CMP + H+ + Phosphatidylserine (13-methyl-tetradecanoyl, iso-C15)  (cytosol)
   Genes: ECP029894214_RS09310
   MetaNetX MNXR28686

115. isopentadecanoyl-phosphatidylserine decarboxylase (PSDI15), EC 4.1.1.65
   H+ + Phosphatidylserine (13-methyl-tetradecanoyl, iso-C15) => CO2 + Phosphatidylethanolamine (13-methyl-tetradecanoyl, iso-C15)  (cytosol)
   Genes: ECP029894214_RS01385
   MetaNetX MNXR28692

116. isohexadecanoyl-glycerol-3-phosphate O-acyltransferase (G3PATI16), EC 2.3.1.15
   Glycerol 3-phosphate + H+ + fa6coa,Iso-C16:0 CoA Isohexadecanoyl-CoA => 1-isohexadecanoyl-sn-glycerol 3-phosphate (14-methyl-pentadecanoyl, iso-C16) + CoA  (cytosol)
   Genes: ECP029894214_RS02085 or (ECP029894214_RS16530 and ECP029894214_RS06560)
   MetaNetX MNXR28667

117. isohexadecanoyl-1-acylglycerol-3-phosphate O-acyltransferase (ACOAAGPATI16), EC 2.3.1.51
   1-isohexadecanoyl-sn-glycerol 3-phosphate (14-methyl-pentadecanoyl, iso-C16) + fa6coa,Iso-C16:0 CoA Isohexadecanoyl-CoA => CoA + H+ + 1,2-diisohexadecanoyl-sn-glycerol 3-phosphate (14-methyl-pentadecanoyl, iso-C16)  (cytosol)
   Genes: ECP029894214_RS06750
   MetaNetX MNXR28676

118. isohexadecanoyl-phosphatidate cytidylyltransferase (DASYNI16), EC 2.7.7.41
   CTP + H+ + 1,2-diisohexadecanoyl-sn-glycerol 3-phosphate (14-methyl-pentadecanoyl, iso-C16) => CDP-1,2-diisohexadecanoylglycerol (14-methyl-pentadecanoyl, iso-C16) + Diphosphate  (cytosol)
   Genes: ECP029894214_RS15085 or ECP029894214_RS21280
   MetaNetX MNXR80506

119. isohexadecanoyl-CDPdiacylglycerolsn-glycerol-3-phosphate 3-phosphatidyltransferase (PGSAI16), EC 2.7.8.5
   CDP-1,2-diisohexadecanoylglycerol (14-methyl-pentadecanoyl, iso-C16) + Glycerol 3-phosphate => CMP + H+ + Phosphatidylglycerophosphate (14-methylpentadecanoyl, iso-C16)  (cytosol)
   Genes: ECP029894214_RS15090 or ECP029894214_RS12615
   MetaNetX MNXR28721

120. isohexadecanoyl-Phosphatidylglycerophosphate phosphohydrolase (PGPPI16), EC 3.1.3.27
   H2O + Phosphatidylglycerophosphate (14-methylpentadecanoyl, iso-C16) => Phosphatidylglycerol (14-methylpentadecanoyl, iso-C16) + phosphate  (cytosol)
   Genes: ECP029894214_RS20060 or ECP029894214_RS15560
   MetaNetX MNXR28727

121. isohexadecanoyl-CDPdiacylglycerol-serine O-phosphatidyltransferase (PSSAI16), EC 2.7.8.8
   CDP-1,2-diisohexadecanoylglycerol (14-methyl-pentadecanoyl, iso-C16) + L-serine => CMP + H+ + Phosphatidylserine (14-methyl-pentadecanoyl, iso-C16)  (cytosol)
   Genes: ECP029894214_RS09310
   MetaNetX MNXR28688

122. isohexadecanoyl-phosphatidylserine decarboxylase (PSDI16), EC 4.1.1.65
   H+ + Phosphatidylserine (14-methyl-pentadecanoyl, iso-C16) => CO2 + Phosphatidylethanolamine (14-methyl-pentadecanoyl, iso-C16)  (cytosol)
   Genes: ECP029894214_RS01385
   MetaNetX MNXR28694

123. isoheptadecanoyl-glycerol-3-phosphate O-acyltransferase (G3PATI17), EC 2.3.1.15
   Glycerol 3-phosphate + fa11coa, Iso-C17:0 CoA Isoheptadecanoyl-CoA => 1-isoheptadecanoyl-sn-glycerol 3-phosphate (15-methyl-hexadecanoyl, iso-C17) + CoA  (cytosol)
   Genes: ECP029894214_RS02085 or (ECP029894214_RS06560 and ECP029894214_RS16530)
   MetaNetX MNXR28662

124. isoheptadecanoyl-1-acylglycerol-3-phosphate O-acyltransferase (ACOAAGPATI17), EC 2.3.1.51
   1-isoheptadecanoyl-sn-glycerol 3-phosphate (15-methyl-hexadecanoyl, iso-C17) + fa11coa, Iso-C17:0 CoA Isoheptadecanoyl-CoA => CoA + 1,2-diisoheptadecanoyl-sn-glycerol 3-phosphate (15-methyl-hexadecanoyl, iso-C17)  (cytosol)
   Genes: ECP029894214_RS06750
   MetaNetX MNXR28672

125. isoheptadecanoyl-phosphatidate cytidylyltransferase (DASYNI17), EC 2.7.7.41
   CTP + H+ + 1,2-diisoheptadecanoyl-sn-glycerol 3-phosphate (15-methyl-hexadecanoyl, iso-C17) => CDP-1,2-diisoheptadecanoylglycerol (15-methyl-hexadecanoyl, iso-C17) + Diphosphate  (cytosol)
   Genes: ECP029894214_RS15085 or ECP029894214_RS21280
   MetaNetX MNXR80501

126. isoheptadecanoyl-CDPdiacylglycerolsn-glycerol-3-phosphate 3-phosphatidyltransferase (PGSAI17), EC 2.7.8.5
   CDP-1,2-diisoheptadecanoylglycerol (15-methyl-hexadecanoyl, iso-C17) + Glycerol 3-phosphate => CMP + H+ + Phosphatidylglycerophosphate (15-methyl-hexadecanoyl, iso-C17)  (cytosol)
   Genes: ECP029894214_RS15090 or ECP029894214_RS12615
   MetaNetX MNXR28716

127. isoheptadecanoyl-Phosphatidylglycerophosphate phosphohydrolase (PGPPI17), EC 3.1.3.27
   H2O + Phosphatidylglycerophosphate (15-methyl-hexadecanoyl, iso-C17) => Phosphatidylglycerol (15-methyl-hexadecanoyl, iso-C17) + phosphate  (cytosol)
   Genes: ECP029894214_RS20060 or ECP029894214_RS15560
   MetaNetX MNXR28722

128. isoheptadecanoyl-CDPdiacylglycerol-serine O-phosphatidyltransferase (PSSAI17), EC 2.7.8.8
   CDP-1,2-diisoheptadecanoylglycerol (15-methyl-hexadecanoyl, iso-C17) + L-serine => CMP + H+ + Phosphatidylserine (15-methyl-hexadecanoyl, iso-C17)  (cytosol)
   Genes: ECP029894214_RS09310
   MetaNetX MNXR28683

129. isoheptadecanoyl-phosphatidylserine decarboxylase (PSDI17), EC 4.1.1.65
   H+ + Phosphatidylserine (15-methyl-hexadecanoyl, iso-C17) => CO2 + Phosphatidylethanolamine (15-methyl-hexadecanoyl, iso-C17)  (cytosol)
   Genes: ECP029894214_RS01385
   MetaNetX MNXR28689

130. Glycerol-3-Phosphate Dehydrogenase (NAD) (G3PD1), EC 1.1.1.94
   Glycerol 3-phosphate + NAD+ <=> Dihydroxyacetone phosphate + H+ + NADH  (cytosol)
   Genes: ECP029894214_RS04120
   MetaNetX MNXR2438

131. Alkaline Phosphatase (ALKP), EC 3.1.3.1
   Dihydroxyacetone phosphate + H2O => glycerone + phosphate  (cytosol)
   Genes: ECP029894214_RS20225
   MetaNetX MNXR662

132. glycerol-3-phosphate dehydrogenase (NADP) (G3PD2), EC 1.1.1.94
   Glycerol 3-phosphate + NADP+ => Dihydroxyacetone phosphate + H+ + NADPH  (cytosol)
   Genes: ECP029894214_RS04120
   Rhea 11099; KEGG R00844; MetaNetX MNXR99877

133. glycerol-3-phosphate dehydrogenase (ubiquinone-8) (G3PD5), EC 1.1.99.5
   Glycerol 3-phosphate + Ubiquinone-8 => Dihydroxyacetone phosphate + Ubiquinol-8  (cytosol)
   Genes: ECP029894214_RS05075 or (ECP029894214_RS10875 and ECP029894214_RS10870)
   MetaNetX MNXR69074

134. glycerol-3-phosphate dehydrogenase (menaquinone-8) (G3PD6), EC 1.1.99.5
   Glycerol 3-phosphate + Menaquinone 8 => Dihydroxyacetone phosphate + Menaquinol 8  (cytosol)
   Genes: ECP029894214_RS05075 or (ECP029894214_RS10875 and ECP029894214_RS10870)
   MetaNetX MNXR26706

135. glycerol-3-phosphate dehydrogenase (demethylmenaquinone-8) (G3PD7), EC 1.1.99.5
   2-Demethylmenaquinone 8 + Glycerol 3-phosphate => 2-Demethylmenaquinol 8 + Dihydroxyacetone phosphate  (cytosol)
   Genes: ECP029894214_RS05075 or (ECP029894214_RS10870 and ECP029894214_RS10875)
   MetaNetX MNXR69075

136. glycerol 3 phosphate dehydrogenase FAD irreversible (G3PD8i)
   FAD + Glycerol 3-phosphate => Dihydroxyacetone phosphate + FADH2  (cytosol)
   Genes: ECP029894214_RS10870 or ECP029894214_RS05075 or ECP029894214_RS10875

137. Phosphatidylserine syntase (n-C14:0) (PSSA140), EC 2.7.8.8
   CDP-1,2-ditetradecanoylglycerol + L-serine => CMP + H+ + phosphatidylserine (ditetradecanoyl, n-C14:0)  (cytosol)
   Genes: ECP029894214_RS09310
   MetaNetX MNXR69813

138. Phosphatidylserine decarboxylase (n-C14:0) (PSD140), EC 4.1.1.65
   H+ + phosphatidylserine (ditetradecanoyl, n-C14:0) => CO2 + phosphatidylethanolamine (ditetradecanoyl, n-C14:0)  (cytosol)
   Genes: ECP029894214_RS01385
   MetaNetX MNXR69802

139. 6-carboxyhexanoate-CoA ligase (CHCOAL), EC 6.2.1.14
   ATP + CoA + Pimelate => AMP + Pimeloyl-CoA + Diphosphate  (cytosol)
   MetaNetX MNXR1141

140. diacylglycerol kinase (n-C12:0) (DAGK120), EC 2.7.1.107
   1,2-Diacyl-sn-glycerol (didodecanoyl, n-C12:0) + ATP => ADP + H+ + 1,2-didodecanoyl-sn-glycerol 3-phosphate  (cytosol)
   Genes: ECP029894214_RS02080
   MetaNetX MNXR94179

141. diacylglycerol kinase (n-C14:0) (DAGK140), EC 2.7.1.107
   1,2-Diacyl-sn-glycerol (ditetradecanoyl, n-C14:0) + ATP => ADP + H+ + 1,2-ditetradecanoyl-sn-glycerol 3-phosphate  (cytosol)
   Genes: ECP029894214_RS02080
   MetaNetX MNXR94180

142. diacylglycerol kinase (n-C14:1) (DAGK141), EC 2.7.1.107
   1,2-Diacyl-sn-glycerol (ditetradec-7-enoyl, n-C14:1) + ATP => ADP + H+ + 1,2-ditetradec-7-enoyl-sn-glycerol 3-phosphate  (cytosol)
   Genes: ECP029894214_RS02080
   MetaNetX MNXR94181

143. diacylglycerol kinase (n-C16:0) (DAGK160), EC 2.7.1.107
   1,2-Diacyl-sn-glycerol (dihexadecanoyl, n-C16:0) + ATP => ADP + H+ + 1,2-dihexadecanoyl-sn-glycerol 3-phosphate  (cytosol)
   Genes: ECP029894214_RS02080
   MetaNetX MNXR82117

144. diacylglycerol kinase (n-C16:1) (DAGK161), EC 2.7.1.107
   1,2-Diacyl-sn-glycerol (dihexadec-9-enoyl, n-C16:1) + ATP => ADP + H+ + 1,2-dihexadec-9-enoyl-sn-glycerol 3-phosphate  (cytosol)
   Genes: ECP029894214_RS02080
   MetaNetX MNXR94182

145. diacylglycerol kinase (n-C18:0) (DAGK180), EC 2.7.1.107
   1,2-Diacyl-sn-glycerol (dioctadecanoyl, n-C18:0) + ATP => ADP + H+ + 1,2-dioctadecanoyl-sn-glycerol 3-phosphate  (cytosol)
   Genes: ECP029894214_RS02080
   MetaNetX MNXR94183

146. diacylglycerol kinase (n-C18:1) (DAGK181), EC 2.7.1.107
   1,2-Diacyl-sn-glycerol (dioctadec-11-enoyl, n-C18:1) + ATP => ADP + H+ + 1,2-dioctadec-11-enoyl-sn-glycerol 3-phosphate  (cytosol)
   Genes: ECP029894214_RS02080
   MetaNetX MNXR94184

147. Glycerophosphodiester Phosphodiesterase (Glycerophosphocholine) (GPDDA1), EC 3.1.4.2, 3.1.4.46
   sn-Glycero-3-phosphocholine + H2O => Choline + Glycerol 3-phosphate + H+  (cytosol)
   Genes: ECP029894214_RS04965 or ECP029894214_RS10885
   Rhea 16064; KEGG R01030; MetaNetX MNXR100410

148. anteisoheptadecanoyl-Diacylglycerol kinase (IAHDGK), EC 2.7.1.107
   1,2-Dianteisoheptadecanoyl-sn-glycerol + ATP => ADP + H+ + 1,2-dianteisoheptadecanoyl-sn-glycerol 3-phosphate (14-methyl-hexadecanoyl, anteiso-C17)  (cytosol)
   Genes: ECP029894214_RS02080
   MetaNetX MNXR28711

149. anteisopentadecanoyl-Diacylglycerol kinase (IAPDGK), EC 2.7.1.107
   1,2-Dianteisopentadecanoyl-sn-glycerol + ATP => ADP + H+ + 1,2-dianteisopentadecanoyl-sn-glycerol 3-phosphate (12-methyl-tetradecanoyl, anteiso-C15)  (cytosol)
   Genes: ECP029894214_RS02080
   MetaNetX MNXR28714

150. isoheptadecanoyl-Diacylglycerol kinase (IHDGK), EC 2.7.1.107
   1,2-Diisoheptadecanoyl-sn-glycerol + ATP => ADP + H+ + 1,2-diisoheptadecanoyl-sn-glycerol 3-phosphate (15-methyl-hexadecanoyl, iso-C17)  (cytosol)
   Genes: ECP029894214_RS02080
   MetaNetX MNXR28710

151. isohexadecanoyl-Diacylglycerol kinase (IHXDGK), EC 2.7.1.107
   1,2-Diisohexadecanoyl-sn-glycerol + ATP => ADP + H+ + 1,2-diisohexadecanoyl-sn-glycerol 3-phosphate (14-methyl-pentadecanoyl, iso-C16)  (cytosol)
   Genes: ECP029894214_RS02080
   MetaNetX MNXR28715

152. isopentadecanoyl-Diacylglycerol kinase (IPDGK), EC 2.7.1.107
   1,2-Diisopentadecanoyl-sn-glycerol + ATP => ADP + H+ + 1,2-diisopentadecanoyl-sn-glycerol 3-phosphate (13-methyl-tetradecanoyl, iso-C15)  (cytosol)
   Genes: ECP029894214_RS02080
   MetaNetX MNXR28713

153. isotetradecanoyl-Diacylglycerol kinase (ITDGK), EC 2.7.1.107
   1,2-Diisotetradecanoyl-sn-glycerol + ATP => ADP + H+ + 1,2-diisotetradecanoyl-sn-glycerol 3-phosphate (12-methyl-tridecanoyl, iso-C14)  (cytosol)
   Genes: ECP029894214_RS02080
   MetaNetX MNXR28712

154. Lysophospholipase L1 (2-acylglycerophosphoethanolamine, n-C12:0) (LPLIPAL1E120), EC 3.1.1.5
   1-Acyl-sn-glycero-3-phosphoethanolamine (n-C12:0) + H2O => laurate + sn-Glycero-3-phosphoethanolamine + H+  (cytosol)
   Genes: ECP029894214_RS03045
   MetaNetX MNXR94194

155. Glycerophosphodiester phosphodiesterase (Glycerophosphoethanolamine) (GPDDA2), EC 3.1.4.46
   sn-Glycero-3-phosphoethanolamine + H2O => Ethanolamine + Glycerol 3-phosphate + H+  (cytosol)
   Genes: ECP029894214_RS04965 or ECP029894214_RS10885
   MetaNetX MNXR2803

156. Lysophospholipase L1 (2-acylglycerophosphoethanolamine, n-C14:0) (LPLIPAL1E140), EC 3.1.1.5
   1-Acyl-sn-glycero-3-phosphoethanolamine (n-C14:0) + H2O => sn-Glycero-3-phosphoethanolamine + H+ + tetradecanoate (n-C14:0)  (cytosol)
   Genes: ECP029894214_RS03045
   MetaNetX MNXR3277

157. Lysophospholipase L1 (2-acylglycerophosphoethanolamine, n-C14:1) (LPLIPAL1E141), EC 3.1.1.5
   1-Acyl-sn-glycero-3-phosphoethanolamine (n-C14:1) + H2O => sn-Glycero-3-phosphoethanolamine + H+ + tetradecenoate (n-C14:1)  (cytosol)
   Genes: ECP029894214_RS03045
   MetaNetX MNXR94195

158. Lysophospholipase L1 (2-acylglycerophosphoethanolamine, n-C16:0) (LPLIPAL1E160), EC 3.1.1.5
   1-Acyl-sn-glycero-3-phosphoethanolamine (n-C16:0) + H2O => sn-Glycero-3-phosphoethanolamine + H+ + Hexadecanoate (n-C16:0)  (cytosol)
   Genes: ECP029894214_RS03045
   MetaNetX MNXR3279

159. Lysophospholipase L1 (2-acylglycerophosphoethanolamine, n-C16:1) (LPLIPAL1E161), EC 3.1.1.5
   1-Acyl-sn-glycero-3-phosphoethanolamine (n-C16:1) + H2O => sn-Glycero-3-phosphoethanolamine + H+ + Hexadecenoate (n-C16:1)  (cytosol)
   Genes: ECP029894214_RS03045
   MetaNetX MNXR94196

160. Lysophospholipase L1 (2-acylglycerophosphoethanolamine, n-C18:0) (LPLIPAL1E180), EC 3.1.1.5
   1-Acyl-sn-glycero-3-phosphoethanolamine (n-C18:0) + H2O => sn-Glycero-3-phosphoethanolamine + H+ + octadecanoate (n-C18:0)  (cytosol)
   Genes: ECP029894214_RS03045
   MetaNetX MNXR80382

161. Lysophospholipase L1 (2-acylglycerophosphoethanolamine, n-C18:1) (LPLIPAL1E181), EC 3.1.1.5
   1-Acyl-sn-glycero-3-phosphoethanolamine (n-C18:1) + H2O => sn-Glycero-3-phosphoethanolamine + H+ + octadecenoate (n-C18:1)  (cytosol)
   Genes: ECP029894214_RS03045
   MetaNetX MNXR80383

162. Lysophospholipase L1 (2-acylglycerophosphoglycerol, n-C12:0) (LPLIPAL1G120), EC 3.1.1.5
   1-Acyl-sn-glycero-3-phosphoglycerol (n-C12:0) + H2O => laurate + Glycerophosphoglycerol + H+  (cytosol)
   Genes: ECP029894214_RS03045
   MetaNetX MNXR94197

163. Glycerophosphodiester phosphodiesterase (Glycerophosphoglycerol) (GPDDA4), EC 3.1.4.46
   Glycerophosphoglycerol + H2O => Glycerol 3-phosphate + Glycerol + H+  (cytosol)
   Genes: ECP029894214_RS04965 or ECP029894214_RS10885
   MetaNetX MNXR69183

164. Lysophospholipase L1 (2-acylglycerophosphoglycerol, n-C14:0) (LPLIPAL1G140), EC 3.1.1.5
   1-Acyl-sn-glycero-3-phosphoglycerol (n-C14:0) + H2O => Glycerophosphoglycerol + H+ + tetradecanoate (n-C14:0)  (cytosol)
   Genes: ECP029894214_RS03045
   MetaNetX MNXR94198

165. Lysophospholipase L1 (2-acylglycerophosphoglycerol, n-C14:1) (LPLIPAL1G141), EC 3.1.1.5
   1-Acyl-sn-glycero-3-phosphoglycerol (n-C14:1) + H2O => Glycerophosphoglycerol + H+ + tetradecenoate (n-C14:1)  (cytosol)
   Genes: ECP029894214_RS03045
   MetaNetX MNXR94199

166. Lysophospholipase L1 (2-acylglycerophosphoglycerol, n-C16:0) (LPLIPAL1G160), EC 3.1.1.5
   1-Acyl-sn-glycero-3-phosphoglycerol (n-C16:0) + H2O => Glycerophosphoglycerol + H+ + Hexadecanoate (n-C16:0)  (cytosol)
   Genes: ECP029894214_RS03045
   MetaNetX MNXR94200

167. Lysophospholipase L1 (2-acylglycerophosphoglycerol, n-C16:1) (LPLIPAL1G161), EC 3.1.1.5
   1-Acyl-sn-glycero-3-phosphoglycerol (n-C16:1) + H2O => Glycerophosphoglycerol + H+ + Hexadecenoate (n-C16:1)  (cytosol)
   Genes: ECP029894214_RS03045
   MetaNetX MNXR94201

168. Lysophospholipase L1 (2-acylglycerophosphoglycerol, n-C18:0) (LPLIPAL1G180), EC 3.1.1.5
   1-Acyl-sn-glycero-3-phosphoglycerol (n-C18:0) + H2O => Glycerophosphoglycerol + H+ + octadecanoate (n-C18:0)  (cytosol)
   Genes: ECP029894214_RS03045
   MetaNetX MNXR94202

169. Lysophospholipase L1 (2-acylglycerophosphoglycerol, n-C18:1) (LPLIPAL1G181), EC 3.1.1.5
   1-Acyl-sn-glycero-3-phosphoglycerol (n-C18:1) + H2O => Glycerophosphoglycerol + H+ + octadecenoate (n-C18:1)  (cytosol)
   Genes: ECP029894214_RS03045
   MetaNetX MNXR69346

170. Lysophospholipase L2 (2-acylglycerophosphotidate, n-C12:0) (LPLIPAL2A120), EC 3.1.1.5
   2-dodecanoyl-sn-glycerol 3-phosphate + H2O => laurate + Glycerol 3-phosphate + 2 H+  (cytosol)
   Genes: ECP029894214_RS03045
   MetaNetX MNXR69347

171. Lysophospholipase L2 (2-acylglycerophosphotidate, n-C14:0) (LPLIPAL2A140), EC 3.1.1.5
   2-tetradecanoyl-sn-glycerol 3-phosphate + H2O => Glycerol 3-phosphate + 2 H+ + tetradecanoate (n-C14:0)  (cytosol)
   Genes: ECP029894214_RS03045
   MetaNetX MNXR69348

172. Lysophospholipase L2 (2-acylglycerophosphotidate, n-C14:1) (LPLIPAL2A141), EC 3.1.1.5
   2-tetradec-7-enoyl-sn-glycerol 3-phosphate + H2O => Glycerol 3-phosphate + 2 H+ + tetradecenoate (n-C14:1)  (cytosol)
   Genes: ECP029894214_RS03045
   MetaNetX MNXR69349

173. Lysophospholipase L2 (2-acylglycerophosphotidate, n-C16:0) (LPLIPAL2A160), EC 3.1.1.5
   2-hexadecanoyl-sn-glycerol 3-phosphate + H2O => Glycerol 3-phosphate + 2 H+ + Hexadecanoate (n-C16:0)  (cytosol)
   Genes: ECP029894214_RS03045
   MetaNetX MNXR83224

174. Lysophospholipase L2 (2-acylglycerophosphotidate, n-C16:1) (LPLIPAL2A161), EC 3.1.1.5
   2-hexadec-9-enoyl-sn-glycerol 3-phosphate + H2O => Glycerol 3-phosphate + 2 H+ + Hexadecenoate (n-C16:1)  (cytosol)
   Genes: ECP029894214_RS03045
   MetaNetX MNXR80385

175. Lysophospholipase L2 (2-acylglycerophosphotidate, n-C18:0) (LPLIPAL2A180), EC 3.1.1.5
   2-octadecanoyl-sn-glycerol 3-phosphate + H2O => Glycerol 3-phosphate + 2 H+ + octadecanoate (n-C18:0)  (cytosol)
   Genes: ECP029894214_RS03045
   MetaNetX MNXR83225

176. Lysophospholipase L2 (2-acylglycerophosphotidate, n-C18:1) (LPLIPAL2A181), EC 3.1.1.5
   2-octadec-11-enoyl-sn-glycerol 3-phosphate + H2O => Glycerol 3-phosphate + 2 H+ + octadecenoate (n-C18:1)  (cytosol)
   Genes: ECP029894214_RS03045
   MetaNetX MNXR69352

177. Lysophospholipase L2 (2-acylglycerophosphoethanolamine, n-C12:0) (LPLIPAL2E120), EC 3.1.1.5
   2-Acyl-sn-glycero-3-phosphoethanolamine (n-C12:0) + H2O => laurate + sn-Glycero-3-phosphoethanolamine + H+  (cytosol)
   Genes: ECP029894214_RS03045
   MetaNetX MNXR94217

178. Lysophospholipase L2 (2-acylglycerophosphoethanolamine, n-C14:0) (LPLIPAL2E140), EC 3.1.1.5
   2-Acyl-sn-glycero-3-phosphoethanolamine (n-C14:0) + H2O => sn-Glycero-3-phosphoethanolamine + H+ + tetradecanoate (n-C14:0)  (cytosol)
   Genes: ECP029894214_RS03045
   MetaNetX MNXR3312

179. Lysophospholipase L2 (2-acylglycerophosphoethanolamine, n-C14:1) (LPLIPAL2E141), EC 3.1.1.5
   2-Acyl-sn-glycero-3-phosphoethanolamine (n-C14:1) + H2O => sn-Glycero-3-phosphoethanolamine + H+ + tetradecenoate (n-C14:1)  (cytosol)
   Genes: ECP029894214_RS03045
   MetaNetX MNXR94218

180. Lysophospholipase L2 (2-acylglycerophosphoethanolamine, n-C16:0) (LPLIPAL2E160), EC 3.1.1.5
   2-Acyl-sn-glycero-3-phosphoethanolamine (n-C16:0) + H2O => sn-Glycero-3-phosphoethanolamine + H+ + Hexadecanoate (n-C16:0)  (cytosol)
   Genes: ECP029894214_RS03045
   MetaNetX MNXR69370

181. Lysophospholipase L2 (2-acylglycerophosphoethanolamine, n-C16:1) (LPLIPAL2E161), EC 3.1.1.5
   2-Acyl-sn-glycero-3-phosphoethanolamine (n-C16:1) + H2O => sn-Glycero-3-phosphoethanolamine + H+ + Hexadecenoate (n-C16:1)  (cytosol)
   Genes: ECP029894214_RS03045
   MetaNetX MNXR94219

182. Lysophospholipase L2 (2-acylglycerophosphoethanolamine, n-C18:0) (LPLIPAL2E180), EC 3.1.1.5
   2-Acyl-sn-glycero-3-phosphoethanolamine (n-C18:0) + H2O => sn-Glycero-3-phosphoethanolamine + H+ + octadecanoate (n-C18:0)  (cytosol)
   Genes: ECP029894214_RS03045
   MetaNetX MNXR69371

183. Lysophospholipase L2 (2-acylglycerophosphoethanolamine, n-C18:1) (LPLIPAL2E181), EC 3.1.1.5
   2-Acyl-sn-glycero-3-phosphoethanolamine (n-C18:1) + H2O => sn-Glycero-3-phosphoethanolamine + H+ + octadecenoate (n-C18:1)  (cytosol)
   Genes: ECP029894214_RS03045
   MetaNetX MNXR94220

184. Lysophospholipase L2 (2-acylglycerophosphoglycerol, n-C12:0) (LPLIPAL2G120), EC 3.1.1.5
   2-Acyl-sn-glycero-3-phosphoglycerol (n-C12:0) + H2O => laurate + Glycerophosphoglycerol + H+  (cytosol)
   Genes: ECP029894214_RS03045
   MetaNetX MNXR94221

185. Lysophospholipase L2 (2-acylglycerophosphoglycerol, n-C14:0) (LPLIPAL2G140), EC 3.1.1.5
   2-Acyl-sn-glycero-3-phosphoglycerol (n-C14:0) + H2O => Glycerophosphoglycerol + H+ + tetradecanoate (n-C14:0)  (cytosol)
   Genes: ECP029894214_RS03045
   MetaNetX MNXR94222

186. Lysophospholipase L2 (2-acylglycerophosphoglycerol, n-C14:1) (LPLIPAL2G141), EC 3.1.1.5
   2-Acyl-sn-glycero-3-phosphoglycerol (n-C14:1) + H2O => Glycerophosphoglycerol + H+ + tetradecenoate (n-C14:1)  (cytosol)
   Genes: ECP029894214_RS03045
   MetaNetX MNXR94223

187. Lysophospholipase L2 (2-acylglycerophosphoglycerol, n-C16:0) (LPLIPAL2G160), EC 3.1.1.5
   2-Acyl-sn-glycero-3-phosphoglycerol (n-C16:0) + H2O => Glycerophosphoglycerol + H+ + Hexadecanoate (n-C16:0)  (cytosol)
   Genes: ECP029894214_RS03045
   MetaNetX MNXR94224

188. Lysophospholipase L2 (2-acylglycerophosphoglycerol, n-C16:1) (LPLIPAL2G161), EC 3.1.1.5
   2-Acyl-sn-glycero-3-phosphoglycerol (n-C16:1) + H2O => Glycerophosphoglycerol + H+ + Hexadecenoate (n-C16:1)  (cytosol)
   Genes: ECP029894214_RS03045
   MetaNetX MNXR94225

189. Lysophospholipase L2 (2-acylglycerophosphoglycerol, n-C18:0) (LPLIPAL2G180), EC 3.1.1.5
   2-Acyl-sn-glycero-3-phosphoglycerol (n-C18:0) + H2O => Glycerophosphoglycerol + H+ + octadecanoate (n-C18:0)  (cytosol)
   Genes: ECP029894214_RS03045
   MetaNetX MNXR94226

190. Lysophospholipase L2 (2-acylglycerophosphoglycerol, n-C18:1) (LPLIPAL2G181), EC 3.1.1.5
   2-Acyl-sn-glycero-3-phosphoglycerol (n-C18:1) + H2O => Glycerophosphoglycerol + H+ + octadecenoate (n-C18:1)  (cytosol)
   Genes: ECP029894214_RS03045
   MetaNetX MNXR94227